Cardiolipin Biosynthesis CL(8:0/11:0/21:0/i-21:0) (SMP0667696)

Organism: Rattus norvegicus
Category: Metabolite Pathway / Metabolic
Propagated by homology from SMP0226777

Description
Cardiolipin (CL) is an important component of the inner mitochondrial membrane where it constitutes about 20% of the total lipid composition. It is essential for the optimal function of numerous enzymes that are involved in mitochondrial energy metabolism (Wikipedia). Cardiolipin biosynthesis occurs mainly in the mitochondria, but there also exists an alternative synthesis route for CDP-diacylglycerol that takes place in the endoplasmic reticulum. This second route may supplement this pathway. All membrane-localized enzymes are coloured dark green in the image. First, dihydroxyacetone phosphate (or glycerone phosphate) from glycolysis is used by the cytosolic enzyme glycerol-3-phosphate dehydrogenase [NAD(+)] to synthesize sn-glycerol 3-phosphate. Second, the mitochondrial outer membrane enzyme glycerol-3-phosphate acyltransferase esterifies an acyl-group to the sn-1 position of sn-glycerol 3-phosphate to form 1-acyl-sn-glycerol 3-phosphate (lysophosphatidic acid or LPA). Third, the enzyme 1-acyl-sn-glycerol-3-phosphate acyltransferase converts LPA into phosphatidic acid (PA or 1,2-diacyl-sn-glycerol 3-phosphate) by esterifying an acyl-group to the sn-2 position of the glycerol backbone. PA is then transferred to the inner mitochondrial membrane to continue cardiolipin synthesis. Fourth, magnesium-dependent phosphatidate cytidylyltransferase catalyzes the conversion of PA into CDP-diacylglycerol. Fifth, CDP-diacylglycerol--glycerol-3-phosphate 3-phosphatidyltransferase synthesizes phosphatidylglycerophosphate (PGP). Sixth, phosphatidylglycerophosphatase and protein-tyrosine phosphatase dephosphorylates PGP to form phosphatidylglycerol (PG). Last, cardiolipin synthase catalyzes the synthesis of cardiolipin by transferring a phosphatidyl group from a second CDP-diacylglycerol to PG. It requires a divalent metal cation cofactor.

References
PMID 15057822, PMID 22673903, PMID 15489334, PMID 15632090